AGORA2 Escherichia coli KTE113: Primary amine metabolism
Organism: Escherichia coli KTE113
4 reactions and 6 genes.

- H2O + N-Methyl-2-oxoglutaramate <-> 2-Oxoglutarate + methylammonium in the cytosol. N-Methyl-2-oxoglutaramate methylamidohydrolase, encoded by WP_001350194.1 or WIE_RS02625.
- p-Hydroxyphenylethanolamine <-> (4-hydroxyphenyl)acetaldehyde + Ammonium in the cytosol. Octopamine hydro-lyase (deaminating), encoded by WP_001313999.1 or WIE_RS10640.
- FAD + H2O + trimethylamine -> FADH2 + H+ + Trimethylamine N-oxide in the cytosol. NADH:trimethylamine-N-oxide oxidoreductase, irreversible, encoded by WIE_RS12880 or WIE_RS16590.
- 2 H+ + NADH + Trimethylamine N-oxide -> H2O + NAD+ + trimethylamine in the cytosol. NADH:trimethylamine-N-oxide oxidorductase, irreversible, encoded by WIE_RS12880 or WIE_RS16590.